Cardiolipin Biosynthesis CL(14:0/20:2(11Z,14Z)/20:3(11Z,14Z,17Z)/20:4(5Z,8Z,11Z,14Z)) (SMP0276179)

Organism: Mus musculus
Category: Metabolite Pathway / Metabolic

Summary:
Cardiolipin (CL) is an important component of the inner mitochondrial membrane where it constitutes about 20% of the total lipid composition. It is essential for the optimal function of numerous enzymes that are involved in mitochondrial energy metabolism (Wikipedia). Cardiolipin biosynthesis occurs mainly in the mitochondria, but there also exists an alternative synthesis route for CDP-diacylglycerol that takes place in the endoplasmic reticulum. This second route may supplement this pathway. All membrane-localized enzymes are coloured dark green in the image. First, dihydroxyacetone phosphate (or glycerone phosphate) from glycolysis is used by the cytosolic enzyme glycerol-3-phosphate dehydrogenase [NAD(+)] to synthesize sn-glycerol 3-phosphate. Second, the mitochondrial outer membrane enzyme glycerol-3-phosphate acyltransferase esterifies an acyl-group to the sn-1 position of sn-glycerol 3-phosphate to form 1-acyl-sn-glycerol 3-phosphate (lysophosphatidic acid or LPA). Third, the enzyme 1-acyl-sn-glycerol-3-phosphate acyltransferase converts LPA into phosphatidic acid (PA or 1,2-diacyl-sn-glycerol 3-phosphate) by esterifying an acyl-group to the sn-2 position of the glycerol backbone. PA is then transferred to the inner mitochondrial membrane to continue cardiolipin synthesis. Fourth, magnesium-dependent phosphatidate cytidylyltransferase catalyzes the conversion of PA into CDP-diacylglycerol. Fifth, CDP-diacylglycerol--glycerol-3-phosphate 3-phosphatidyltransferase synthesizes phosphatidylglycerophosphate (PGP). Sixth, phosphatidylglycerophosphatase and protein-tyrosine phosphatase dephosphorylates PGP to form phosphatidylglycerol (PG). Last, cardiolipin synthase catalyzes the synthesis of cardiolipin by transferring a phosphatidyl group from a second CDP-diacylglycerol to PG. It requires a divalent metal cation cofactor.

Reactions among these elements:
1. Dihydroxyacetone phosphate + NADH => Glycerol 3-phosphate + NAD; catalysed by Glycerol-3-phosphate dehydrogenase [NAD(+)], cytoplasmic (Gpd1)
2. Tetradecanoyl-CoA  + Glycerol 3-phosphate => Coenzyme A + LysoPA(14:0/0:0); catalysed by Glycerol-3-phosphate acyltransferase (Gpam), glycerol-3-phosphate acyltransferase
3. LysoPA(14:0/0:0) + Eicosadienoyl-CoA => Coenzyme A + PA(14:0/20:2(11Z,14Z)); catalysed by 1-Acyl-sn-glycerol-3-phosphate acyltransferase epsilon

Proteins:
Glycerol-3-phosphate dehydrogenase [NAD(+)], cytoplasmic (Gpd1, P13707); Glycerol-3-phosphate dehydrogenase [NAD(+)], cytoplasmic (Gpd1, Q5DTS5); 1-Acyl-sn-glycerol-3-phosphate acyltransferase epsilon (Agpat5, Q9D1E8); 1-acyl-sn-glycerol-3-phosphate acyltransferase epsilon (Agpat5, Q8CGN6); Phosphatidate cytidylyltransferase 2 (Cds2, Q99L43); Phosphatidate cytidylyltransferase 2 (Cds2, Q6NSU1); CDP-diacylglycerol--glycerol-3-phosphate 3-phosphatidyltransferase, mitochondrial (Pgs1, Q8BHF7); CDP-diacylglycerol--glycerol-3-phosphate 3-phosphatidyltransferase, mitochondrial (Pgs1, Q8R4R7); Phosphatidylglycerophosphatase and protein-tyrosine phosphatase 1 (Ptpmt1, Q66GT5); Phosphatidylglycerophosphatase and protein-tyrosine phosphatase 1 (Ptpmt1, Q9D622); Glycerol-3-phosphate acyltransferase; Cardiolipin synthase

Genes in the diagram:
Gpam, Crls1

Metabolites:
Coenzyme A; Cytidine monophosphate; Cytidine triphosphate; Dihydroxyacetone phosphate; Eicosadienoyl-CoA; Glycerol 3-phosphate; Hydrogen Ion; LysoPA(14:0/0:0); NAD; NADH; PA(14:0/20:2(11Z,14Z)); PG(16:0/16:0); Phosphate; Pyrophosphate; Tetradecanoyl-CoA ; Water

References:
PMID 3027100, PMID 3755721, PMID 3015943, PMID 1721057, PMID 16682971, PMID 16141072